Glutamate metabolism in Campylobacter jejuni jejuni M1
Subsystem of AGORA2 Campylobacter jejuni jejuni M1, a genome-scale metabolic model of Campylobacter jejuni jejuni M1, version 2.01. It holds 8 reactions and 7 genes.

- D-Glutamate <=> L-glutamate in the cytosol. glutamate racemase (EC 5.1.1.3), encoded by 645464.3.1584.peg.
- 2-Oxoglutarate + L-alanine <=> L-glutamate + Pyruvate in the cytosol. L-Alanine Transaminase (EC 2.6.1.2), no gene assigned.
- ATP + L-glutamate + Ammonium => ADP + L-glutamine + H+ + phosphate in the cytosol. Glutamine Synthetase (EC 6.3.1.2), encoded by 645464.3.680_18.peg.
- 2 L-glutamate + NADP+ <=> 2-Oxoglutarate + L-glutamine + H+ + NADPH in the cytosol. L-Glutamate:NADP+ oxidoreductase (transaminating) (EC 1.4.1.13), encoded by 645464.7.peg.8 and 645464.7.peg.7.
- 2-Oxoglutarate + L-glutamine + H+ + NADH => 2 L-glutamate + NAD+ in the cytosol. glutamate synthase (NADH2) (EC 1.4.1.13), encoded by 645464.3.7_1.peg or 645464.3.8_2.peg.
- 2-Oxoglutarate + L-glutamine + H+ + NADPH => 2 L-glutamate + NADP+ in the cytosol. glutamate synthase (NADPH) (EC 1.4.1.13), encoded by 645464.7.peg.7 and 645464.7.peg.8.
- 1-Pyrroline-5-carboxylate + 2 H2O + NAD+ => L-glutamate + H+ + NADH in the cytosol. 1-pyrroline-5-carboxylate dehydrogenase (EC 1.5.1.12), encoded by 645464.7.peg.1430.
- L-Glutamate 5-semialdehyde + H2O + NAD+ => L-glutamate + 2 H+ + NADH in the cytosol. 1-pyrroline-5-carboxylate dehydrogenase (EC 1.5.1.12), encoded by 645464.7.peg.1430.